miBC2022_Anaerotardibacter_muris_CLA_AA_M13-draft (thh32/MiMiC2): 5-aminoimidazole ribonucleotide biosynthesis II
Organism: an organism or community that the file does not name
3 reactions and 3 genes.

1. 5-Phospho-D-ribosylamine:glycine ligase (ADP-forming), EC 6.3.4.13, 6.3.1.3
   ATP + Glycine + 5-Phosphoribosylamine → H+ + ADP + Phosphate + GAR  (cytosol)
   Genes: NODE_5_length_169996_cov_67.907809_87831_86560

2. 5'-Phosphoribosylformylglycinamide:L-glutamine amido-ligase (ADP-forming), EC 6.3.5.3
   H2O + ATP + L-Glutamine + N-Formyl-GAR → H+ + ADP + Phosphate + L-Glutamate + 5'-Phosphoribosylformylglycinamidine  (cytosol)
   Genes: NODE_1_length_475860_cov_74.251346_271185_267418

3. 2-(Formamido)-N1-(5-phosphoribosyl)acetamidine cyclo-ligase (ADP-forming), EC 6.3.3.1
   ATP + 5'-Phosphoribosylformylglycinamidine → H+ + ADP + Phosphate + AIR  (cytosol)
   Genes: NODE_3_length_236490_cov_50.923722_56840_57841